One subsystem of Model Exported from COBRA Toolbox (emilpaulitz/PCM), a genome-scale metabolic model of an organism or community that the file does not name: 13 reactions and 7 genes.

1. 1-(5-phospho-D-ribosyl)-ATP:diphosphate phospho-alpha-D-ribosyl-transferase, EC 2.4.2.17
   Diphosphate, Pyrophosphate + 1-(5-Phospho-D-ribosyl)-ATP + 3.83107 prot_G00311 -> Adenosine 5-triphosphate + 6 H+, proton + 5-Phosphoribosyl 1-pyrophosphate  (chloroplast)
   Genes: ATBla_1_1G18680

2. 1-(5-phospho-D-ribosyl)-ATP:diphosphate phospho-alpha-D-ribosyl-transferase (reversible), EC 2.4.2.17
   Adenosine 5-triphosphate + 6 H+, proton + 5-Phosphoribosyl 1-pyrophosphate + 3.83107 prot_G00311 -> Diphosphate, Pyrophosphate + 1-(5-Phospho-D-ribosyl)-ATP  (chloroplast)
   Genes: ATBla_1_1G18680

3. 1-(5-phospho-D-ribosyl)-ATP:diphosphate phospho-alpha-D-ribosyl-transferase, EC 2.4.2.17
   Diphosphate, Pyrophosphate + 1-(5-Phospho-D-ribosyl)-ATP + 3.81389 prot_G00387 -> Adenosine 5-triphosphate + 6 H+, proton + 5-Phosphoribosyl 1-pyrophosphate  (chloroplast)
   Genes: ATBla_1_1G52210

4. 1-(5-phospho-D-ribosyl)-ATP:diphosphate phospho-alpha-D-ribosyl-transferase (reversible), EC 2.4.2.17
   Adenosine 5-triphosphate + 6 H+, proton + 5-Phosphoribosyl 1-pyrophosphate + 3.81389 prot_G00387 -> Diphosphate, Pyrophosphate + 1-(5-Phospho-D-ribosyl)-ATP  (chloroplast)
   Genes: ATBla_1_1G52210

5. Phosphoribosyl-ATP pyrophosphohydrolase, EC 3.6.1.31
   H2O, water + 1-(5-Phospho-D-ribosyl)-ATP + 0.0140483 prot_G00120 -> Diphosphate, Pyrophosphate + 3 H+, proton + Phosphoribosyl-AMP  (chloroplast)
   Genes: ATBla_1_1G38460

6. 5-Amino-2-oxopentanoate:2-oxoglutarate aminotransferase, EC 2.6.1.9
   alpha-Ketoglutarate, 2-Oxoglutarate + H+, proton + L-Histidinol phosphate + 0.0254903 prot_G01452 -> Glutamate + 3-(Imidazol-4-yl)-2-oxopropyl phosphate  (chloroplast)
   Genes: ATBla_1_5G18720

7. 5-Amino-2-oxopentanoate:2-oxoglutarate aminotransferase (reversible), EC 2.6.1.9
   Glutamate + 3-(Imidazol-4-yl)-2-oxopropyl phosphate + 0.00350287 prot_G01452 -> alpha-Ketoglutarate, 2-Oxoglutarate + H+, proton + L-Histidinol phosphate  (chloroplast)
   Genes: ATBla_1_5G18720

8. L-histidinol-phosphate phosphohydrolase, EC 3.1.3.15
   H2O, water + L-Histidinol phosphate + 0.44804 prot_standard -> Orthophosphate + 2 H+, proton + L-histidinol  (chloroplast)

9. 1-(5-phospho-D-ribosyl)-AMP 1,6-hydrolase, EC 3.5.4.19
   H2O, water + Phosphoribosyl-AMP + 0.745932 prot_G00120 -> 5-(5-Phospho-D-ribosylaminoformimino)-1-(5-phosphoribosyl)-imidazole-4-carboxamide  (chloroplast)
   Genes: ATBla_1_1G38460

10. N-(5'-phospho-D-ribosylformimino)-5-amino-1- (5''-phospho-D-ribosyl)-4-imidazolecarboxamide ketol-isomerase;, EC 5.3.1.16
   5-(5-Phospho-D-ribosylaminoformimino)-1-(5-phosphoribosyl)-imidazole-4-carboxamide + 0.44804 prot_standard -> N-(5'-Phospho-D-1'-ribulosylformimino)-5-amino-1-(5''-phospho-D-ribosyl)-4-imidazolecarboxamide  (chloroplast)

11. 5-[(5-phospho-1-deoxy-D-ribulos-1-ylamino)methylideneamino]-1-(5-phospho-beta-D-ribosyl)imidazole-4-carboxamide D-erythro-1-(imidazol-4-yl)glycerol 3-phosphate-lyase (L-glutamine-hydrolysing; 5-amino-1-(5-phospho-beta-D-ribosyl)imidazole-4-carboxamide-forming), EC 4.3.2.10
   Glutamine + N-(5'-Phospho-D-1'-ribulosylformimino)-5-amino-1-(5''-phospho-D-ribosyl)-4-imidazolecarboxamide + 1.81741 prot_G00990 -> Glutamate + 3 H+, proton + D-erythro-1-(Imidazol-4-yl)glycerol 3-phosphate + 5-amino-1-(5-phospho-D-ribosyl)imidazole-4-carboxamide  (chloroplast)
   Genes: ATBla_1_4G33800

12. D-erythro-1-(Imidazol-4-yl)glycerol 3-phosphate hydro-lyase, EC 4.2.1.19
   D-erythro-1-(Imidazol-4-yl)glycerol 3-phosphate + 0.00811194 prot_G00690 -> H2O, water + 3-(Imidazol-4-yl)-2-oxopropyl phosphate  (chloroplast)
   Genes: ATBla_1_3G31670

13. D-erythro-1-(Imidazol-4-yl)glycerol 3-phosphate hydro-lyase, EC 4.2.1.19
   D-erythro-1-(Imidazol-4-yl)glycerol 3-phosphate + 0.00682722 prot_G00992 -> H2O, water + 3-(Imidazol-4-yl)-2-oxopropyl phosphate  (chloroplast)
   Genes: ATBla_1_4G21820

Genes: ATBla_1_1G18680, ATBla_1_1G52210, ATBla_1_5G18720, ATBla_1_3G31670, ATBla_1_4G21820, ATBla_1_1G38460, ATBla_1_4G33800

Subsystem: Histidine metabolism